One subsystem of blankName (saracardoso/Metabolic_Models), a genome-scale metabolic model of Homo sapiens: 6 reactions and 3 genes.

- AKG + phenylalanine ⇌ glutamate + phenylpyruvate in the mitochondria. Phenylalanine Transaminase, Mitochondrial (EC 2.6.1.58), encoded by GOT2 or TAT. MetaNetX MNXR102631.
- NAD+ + Phenyllactate → H+ + NADH + phenylpyruvate in the cytosol. Formation of Phenyl-Lactate (EC 1.1.1.28), no gene assigned. Closed in the default model.
- H+ + NADPH + O2 + 3-(3-Hydroxy-Phenyl)Propionate → H2O + NADP+ + 3-(3-Hydroxy-Phenyl)Propionate Hydroxy Derivative in the cytosol. Hydroxylation of 3- (3-Hydroxyphenyl)Propionate (EC 3.1.1.4), no gene assigned. PMID 11375750.
- UDP-glucuronate + 3-(3-Hydroxy-Phenyl)Propionate Hydroxy Derivative → H+ + UDP + 3-(3-Hydroxy-Phenyl)Propionate Hydroxy Derivative Glucuronide in the cytosol. Glucuronidation of 3- (3-Hydroxyphenyl)Propionate Hydroxy Derivative, no gene assigned. PMID 11375750.
- ATP + CoA + phenylacetate → AMP + PPi + phenylacetyl-CoA in the mitochondria. Phenylacetate Coenzyme A Ligase, Mitochondrial, no gene assigned. Closed in the default model.
- glycine + phenylacetyl-CoA → CoA + H+ + phenylacetylglycine in the mitochondria. Glycine-N-Acetyltransferase, encoded by GLYAT. PMID 18854818, 21591676. Rhea 27853, 27850; MetaNetX MNXR102612. Closed in the default model.

Subsystem: Phenylalanine metabolism